AGORA2 Bacillus cereus BAG1O 3: Nitrogen metabolism
Organism: Bacillus cereus BAG1O 3
6 reactions and 5 genes.

reaction | equation | compartment | EC | gene rule | PMID
carbamate hydro-lyase | Cyanate + H2O → Carbamate | cytosol | 4.2.1.104 | WP_025118105.1 or ICA_RS20175 | -
carbamate hydro-lyase | Carbamate + 2 H+ ⇌ CO2 + Ammonium | cytosol | 4.2.1.104 | ICA_RS20175 or WP_025118105.1 | -
Cyanate C-N-lyase | Cyanate + H+ + Bicarbonate ⇌ Carbamate + CO2 | cytosol | - | ICA_RS20175 or WP_025118105.1 | -
NADH:hydroxylamine oxidoreductase | H2O + NAD+ + Ammonium ⇌ 2 H+ + Hydroxylamine + NADH | cytosol | - | WP_016512509.1 or ICA_RS07455 | -
nitric oxide dioxygenase | NADH + 2 Nitric oxide + 2 O2 → H+ + NAD+ + 2 Nitrate | cytosol | 1.14.12.17 | 1053169.3.3519_87.peg | -
nitric oxide dioxygenase | NADPH + 2 Nitric oxide + 2 O2 → H+ + NADP+ + 2 Nitrate | cytosol | 1.14.12.17 | 1053169.3.3519_87.peg | -